One subsystem of iML1515_plus_SACA (klamt-lab/SACA_calculations), a genome-scale metabolic model of Escherichia coli str. K-12 substr. MG1655: 16 reactions and 14 genes.
The model file names no subsystems; reactions are grouped by the subsystem or pathway that their identifiers have in BiGG, VMH, KEGG or MetaCyc, so a group may be only a fragment of its pathway.

- 3-Carboxy-2-hydroxy-4-methylpentanoate + NAD+ → 3-Carboxy-4-methyl-2-oxopentanoate + H+ + NADH in the cytosol. 3-isopropylmalate dehydrogenase (EC 1.1.1.85), encoded by dmlA [b1800].
- 3-Carboxy-4-methyl-2-oxopentanoate + H+ → 4-Methyl-2-oxopentanoate + CO2 in the cytosol. 2-Oxo-4-methyl-3-carboxypentanoate decarboxylation (EC 1.1.1.85), spontaneous (no gene).
- 4-Methyl-2-oxopentanoate + L-Glutamate → 2-Oxoglutarate + L-Leucine in the cytosol. Leucine transaminase (irreversible) (EC 2.6.1.42, 2.6.1.6, 2.6.1.67), encoded by tyrB [b4054].
- 2-Oxoglutarate + L-Isoleucine ⇌ (S)-3-Methyl-2-oxopentanoate + L-Glutamate in the cytosol. Isoleucine transaminase (EC 2.6.1.42), encoded by ilvE [b3770].
- 2-Oxoglutarate + L-Valine ⇌ 3-Methyl-2-oxobutanoate + L-Glutamate in the cytosol. Valine transaminase (EC 2.6.1.42, 2.6.1.6), encoded by ilvE [b3770].
- 3-Methyl-2-oxobutanoate + Acetyl-CoA + H2O → 3-Carboxy-3-hydroxy-4-methylpentanoate + CoA + H+ in the cytosol. 2-isopropylmalate synthase (EC 2.3.3.13), encoded by leuA [b0074].
- 2-Isopropylmaleate + H2O ⇌ 3-Carboxy-3-hydroxy-4-methylpentanoate in the cytosol. 2-isopropylmalate hydratase (EC 4.2.1.33), encoded by leuD [b0071] and leuC [b0072].
- 3-Methyl-2-oxobutanoate + L-Alanine ⇌ Pyruvate + L-Valine in the cytosol. Valine-pyruvate aminotransferase (EC 2.6.1.66), encoded by avtA [b3572].
- 2-Oxobutanoate + H+ + Pyruvate → (S)-2-Aceto-2-hydroxybutanoate + CO2 in the cytosol. 2-aceto-2-hydroxybutanoate synthase (EC 2.2.1.6), encoded by ilvI [b0077] and ilvH [b0078].
- (S)-2-Aceto-2-hydroxybutanoate + H+ + NADPH ⇌ (R)-2,3-Dihydroxy-3-methylpentanoate + NADP+ in the cytosol. Ketol-acid reductoisomerase (2-Acetolactate) (EC 1.1.1.86), encoded by ilvC [b3774].
- (R)-2,3-Dihydroxy-3-methylpentanoate → (S)-3-Methyl-2-oxopentanoate + H2O in the cytosol. Dihydroxy-acid dehydratase (2,3-dihydroxy-3-methylpentanoate) (EC 4.2.1.9), encoded by ilvD [b3771].
- H+ + 2 Pyruvate → (S)-2-Acetolactate + CO2 in the cytosol. Acetolactate synthase (EC 2.2.1.6), encoded by ilvN [b3670] and ilvB [b3671].
- (R)-2,3-Dihydroxy-3-methylbutanoate + NADP+ ⇌ (S)-2-Acetolactate + H+ + NADPH in the cytosol. Ketol-acid reductoisomerase (2,3-dihydroxy-3-methylbutanoate) (EC 1.1.1.86, 1.1.1.383), encoded by ilvC [b3774].
- (R)-2,3-Dihydroxy-3-methylbutanoate → 3-Methyl-2-oxobutanoate + H2O in the cytosol. Dihydroxy-acid dehydratase (2,3-dihydroxy-3-methylbutanoate) (EC 4.2.1.9), encoded by ilvD [b3771].
- 3-Carboxy-2-hydroxy-4-methylpentanoate ⇌ 2-Isopropylmaleate + H2O in the cytosol. 3-isopropylmalate dehydratase (EC 4.2.1.33), encoded by leuD [b0071] and leuC [b0072].
- L-Threonine → 2-Oxobutanoate + Ammonium in the cytosol. L-threonine deaminase (EC 4.3.1.19), encoded by tdcB [b3117].

Subsystem: Valine, leucine, and isoleucine metabolism